Organism: Rattus norvegicus
Category: Metabolic
Propagated by homology from PW023808

Summary
A triglyceride (TG, triacylglycerol, TAG, or triacylglyceride) is an ester derived from glycerol and three fatty acids. Triglycerides are the main constituents of body fat in humans and other animals, as well as vegetable fat. They are also present in the blood to enable the bidirectional transference of adipose fat and blood glucose from the liver, and are a major component of human skin oils (Wikipedia). De novo biosynthesis of triglycerides is also known as the phosphatidic acid pathway, and it is mainly associated with the liver and adipose tissue. All membrane-localized enzymes are coloured dark green in the image. First, dihydroxyacetone phosphate (or glycerone phosphate) from glycolysis is used by the cytosolic enzyme glycerol-3-phosphate dehydrogenase [NAD(+)] to synthesize sn-glycerol 3-phosphate. Second, the mitochondrial outer membrane enzyme glycerol-3-phosphate acyltransferase esterifies an acyl-group to the sn-1 position of sn-glycerol 3-phosphate to form 1-acyl-sn-glycerol 3-phosphate (lysophosphatidic acid or LPA). The next three steps are localized to the endoplasmic reticulum membrane. The enzyme 1-acyl-sn-glycerol-3-phosphate acyltransferase converts LPA into phosphatidic acid (1,2-diacyl-sn-glycerol 3-phosphate) by esterifying an acyl-group to the sn-2 position of the glycerol backbone. Next, magnesium-dependent phosphatidate phosphatase catalyzes the conversion of phosphatidic acid into diacylglycerol. Last, the enzyme diacylglycerol O-acyltransferase synthesizes triacylglycerol from diacylglycerol and a fatty acyl-CoA.

Proteins
Glycerol-3-phosphate dehydrogenase [NAD(+)] (Gpd1l, D3ZAP9); Glycerol-3-phosphate acyltransferase 2, mitochondrial (Gpat2, D3ZI76); 1-acylglycerol-3-phosphate O-acyltransferase 1; Lipin 2; Diacylglycerol O-acyltransferase 1 (Dgat1, Q9ERM3)

Metabolites
Coenzyme A; DG(20:1(11Z)/20:4(8Z,11Z,14Z,17Z)/0:0); Dihydroxyacetone phosphate; Eicosatetraenoyl-CoA; Glycerol 3-phosphate; Gondoyl-CoA; Hydrogen Ion; LPA(20:1(11Z)/0:0); NAD; NADH; Nervonoyl-CoA; PA(20:1(11Z)/20:4(8Z,11Z,14Z,17Z)); Phosphate; TG(20:1(11Z)/20:4(8Z,11Z,14Z,17Z)/24:1(15Z)); Water

Reactions
1. NADH + Dihydroxyacetone phosphate + Hydrogen Ion => NAD + Glycerol 3-phosphate; catalyst: Glycerol-3-phosphate dehydrogenase [NAD(+)], cytoplasmic (Gpd1l)
2. Gondoyl-CoA + Glycerol 3-phosphate => Coenzyme A + LPA(20:1(11Z)/0:0); catalyst: Glycerol-3-phosphate acyltransferase 2, mitochondrial (Gpat2)
3. Transport: LPA(20:1(11Z)/0:0) [Mitochondrial Outer Membrane] => LPA(20:1(11Z)/0:0) [Endoplasmic Reticulum Membrane]
4. LPA(20:1(11Z)/0:0) + Eicosatetraenoyl-CoA => Coenzyme A + PA(20:1(11Z)/20:4(8Z,11Z,14Z,17Z)); catalyst: 1-acylglycerol-3-phosphate O-acyltransferase 1
5. Water + PA(20:1(11Z)/20:4(8Z,11Z,14Z,17Z)) => DG(20:1(11Z)/20:4(8Z,11Z,14Z,17Z)/0:0) + Phosphate; catalyst: Lipin 2
6. DG(20:1(11Z)/20:4(8Z,11Z,14Z,17Z)/0:0) + Nervonoyl-CoA => Coenzyme A + TG(20:1(11Z)/20:4(8Z,11Z,14Z,17Z)/24:1(15Z)); catalyst: Diacylglycerol O-acyltransferase (Dgat1)

Linked pathways
Glycolysis via Dihydroxyacetone phosphate

Pathway: De Novo Triacylglycerol Biosynthesis TG(20:1(11Z)/20:4(8Z,11Z,14Z,17Z)/24:1(15Z)) (SMP0091689, PW092710)